# 2-Oxocarboxylic acid metabolism - Trichlorobacter ammonificans
KEGG pathway tamm01210
Organism: Trichlorobacter ammonificans (Prokaryotes > Bacteria > Thermodesulfobacteriota > Trichlorobacter)
Genes are placed on KEGG's reference pathway by orthology. The organism may not use every step.
Class: Pathway map

[Valine/isoleucine biosynthesis, pyruvate => valine / 2-oxobutanoate => isoleucine (module M00019, complete in this genome)]
1. Pyruvate => (S)-2-Acetolactate. (S)-2-Acetolactate + CO2 <=> 2 Pyruvate (R00226, EC 2.2.1.6). Catalysed by acetolactate synthase I/II/III large subunit: ilvI (GEAMG1_1268); acetolactate synthase I/III small subunit: ilvH (GEAMG1_1269).
2. (S)-2-Acetolactate <=> 3-Hydroxy-3-methyl-2-oxobutanoic acid (R05071, EC 1.1.1.86). Catalysed by ketol-acid reductoisomerase: ilvC (GEAMG1_0867).
3. 3-Hydroxy-3-methyl-2-oxobutanoic acid => (R)-2,3-Dihydroxy-3-methylbutanoate. (R)-2,3-Dihydroxy-3-methylbutanoate + NADP+ <=> 3-Hydroxy-3-methyl-2-oxobutanoic acid + NADPH + H+ (R04440, EC 1.1.1.86). Catalysed by ketol-acid reductoisomerase: ilvC.
  Alternative to steps 2-3: (S)-2-Acetolactate => (R)-2,3-Dihydroxy-3-methylbutanoate. (R)-2,3-Dihydroxy-3-methylbutanoate + NADP+ <=> (S)-2-Acetolactate + NADPH + H+ (R04439, EC 1.1.1.86). Catalysed by ketol-acid reductoisomerase: ilvC.
4. (R)-2,3-Dihydroxy-3-methylbutanoate => 3-Methyl-2-oxobutanoic acid. (R)-2,3-Dihydroxy-3-methylbutanoate <=> 3-Methyl-2-oxobutanoic acid + H2O (R04441, EC 4.2.1.9). Catalysed by dihydroxy-acid dehydratase: ilvD (GEAMG1_1266).
5. 3-Methyl-2-oxobutanoic acid <=> L-Valine. L-Valine + 2-Oxoglutarate <=> 3-Methyl-2-oxobutanoic acid + L-Glutamate (R01214, EC 2.6.1.42). Catalysed by branched-chain amino acid aminotransferase: ilvK (GEAMG1_1106).
6. New starting compound: 2-Oxobutanoate => (S)-2-Aceto-2-hydroxybutanoate. Pyruvate + 2-Oxobutanoate <=> (S)-2-Aceto-2-hydroxybutanoate + CO2 (R08648, EC 2.2.1.6). Catalysed by acetolactate synthase I/II/III large subunit: ilvI; acetolactate synthase I/III small subunit: ilvH.
7. (S)-2-Aceto-2-hydroxybutanoate <=> (R)-3-Hydroxy-3-methyl-2-oxopentanoate (R05069, EC 1.1.1.86). Catalysed by ketol-acid reductoisomerase: ilvC.
8. (R)-3-Hydroxy-3-methyl-2-oxopentanoate => (R)-2,3-Dihydroxy-3-methylpentanoate. (R)-2,3-Dihydroxy-3-methylpentanoate + NADP+ <=> (R)-3-Hydroxy-3-methyl-2-oxopentanoate + NADPH + H+ (R05068, EC 1.1.1.86). Catalysed by ketol-acid reductoisomerase: ilvC.
9. (R)-2,3-Dihydroxy-3-methylpentanoate => (S)-3-Methyl-2-oxopentanoic acid. (R)-2,3-Dihydroxy-3-methylpentanoate <=> (S)-3-Methyl-2-oxopentanoic acid + H2O (R05070, EC 4.2.1.9). Catalysed by dihydroxy-acid dehydratase: ilvD.
10. (S)-3-Methyl-2-oxopentanoic acid <=> L-Isoleucine. L-Isoleucine + 2-Oxoglutarate <=> (S)-3-Methyl-2-oxopentanoic acid + L-Glutamate (R02199, EC 2.6.1.42). Catalysed by branched-chain amino acid aminotransferase: ilvK.

[Citrate cycle, first carbon oxidation, oxaloacetate => 2-oxoglutarate (module M00010, complete in this genome)]
1. Oxaloacetate + Acetyl-CoA => Citrate. Citrate + CoA <=> Acetyl-CoA + H2O + Oxaloacetate (R00351, EC 2.3.3.1). Catalysed by citrate synthase: gltA (GEAMG1_1052).
2. Citrate => Isocitrate. Citrate <=> cis-Aconitate + H2O (R01325, EC 4.2.1.3). Catalysed by aconitate hydratase 2 / 2-methylisocitrate dehydratase: acnB (GEAMG1_1833); aconitate hydratase A / 2-methylisocitrate dehydratase: GEAMG1_0607. Then: Isocitrate <=> cis-Aconitate + H2O (R01900, EC 4.2.1.3). Catalysed by aconitate hydratase 2 / 2-methylisocitrate dehydratase: acnB; aconitate hydratase A / 2-methylisocitrate dehydratase: GEAMG1_0607. Alternatively: Citrate <=> Isocitrate (R01324, EC 4.2.1.3). Catalysed by aconitate hydratase 2 / 2-methylisocitrate dehydratase: acnB; aconitate hydratase A / 2-methylisocitrate dehydratase: GEAMG1_0607.
3. Isocitrate => 2-Oxoglutarate. Isocitrate + NADP+ <=> Oxalosuccinate + NADPH + H+ (R01899, EC 1.1.1.42). Catalysed by isocitrate dehydrogenase: icd (GEAMG1_0473). Then: Oxalosuccinate <=> 2-Oxoglutarate + CO2 (R00268, EC 1.1.1.42). Catalysed by isocitrate dehydrogenase: icd. Alternatively: Isocitrate + NADP+ <=> 2-Oxoglutarate + CO2 + NADPH + H+ (R00267, EC 1.1.1.42). Catalysed by isocitrate dehydrogenase: icd.

[Ornithine biosynthesis, glutamate => ornithine (module M00028, complete in this genome)]
1. L-Glutamate => N-Acetyl-L-glutamate. Acetyl-CoA + L-Glutamate <=> CoA + N-Acetyl-L-glutamate (R00259, EC 2.3.1.1). Catalysed by amino-acid N-acetyltransferase: GEAMG1_0643; glutamate N-acetyltransferase / amino-acid N-acetyltransferase: argJ (GEAMG1_0900).
2. N-Acetyl-L-glutamate => N-Acetyl-L-glutamate 5-phosphate. ATP + N-Acetyl-L-glutamate <=> ADP + N-Acetyl-L-glutamate 5-phosphate (R02649, EC 2.7.2.8). Catalysed by acetylglutamate kinase: argB (GEAMG1_2589).
3. N-Acetyl-L-glutamate 5-phosphate => N-Acetyl-L-glutamate 5-semialdehyde. N-Acetyl-L-glutamate 5-semialdehyde + Orthophosphate + NADP+ <=> N-Acetyl-L-glutamate 5-phosphate + NADPH + H+ (R03443, EC 1.2.1.38). Catalysed by N-acetyl-gamma-glutamyl-phosphate reductase: argC (GEAMG1_2336).
4. N-Acetyl-L-glutamate 5-semialdehyde => N-Acetylornithine. N-Acetylornithine + 2-Oxoglutarate <=> N-Acetyl-L-glutamate 5-semialdehyde + L-Glutamate (R02283, EC 2.6.1.11). Catalysed by acetylornithine/N-succinyldiaminopimelate aminotransferase: argD (GEAMG1_2592).
5. N-Acetylornithine => L-Ornithine. N-Acetylornithine + L-Glutamate <=> L-Ornithine + N-Acetyl-L-glutamate (R02282, EC 2.3.1.35). Catalysed by glutamate N-acetyltransferase / amino-acid N-acetyltransferase: argJ.

[Leucine biosynthesis, 2-oxoisovalerate => 2-oxoisocaproate (module M00432, complete in this genome)]
1. 3-Methyl-2-oxobutanoic acid + Acetyl-CoA => alpha-Isopropylmalate. alpha-Isopropylmalate + CoA <=> Acetyl-CoA + 3-Methyl-2-oxobutanoic acid + H2O (R01213, EC 2.3.3.13). Catalysed by 2-isopropylmalate synthase: cimA (GEAMG1_1445), leuA (GEAMG1_2796).
2. alpha-Isopropylmalate => (2R,3S)-3-Isopropylmalate. alpha-Isopropylmalate <=> 2-Isopropylmaleate + H2O (R03968, EC 4.2.1.33). Catalysed by 3-isopropylmalate/(R)-2-methylmalate dehydratase large subunit: leuC (GEAMG1_0196); 3-isopropylmalate/(R)-2-methylmalate dehydratase small subunit: GEAMG1_0195. Then: (2R,3S)-3-Isopropylmalate <=> 2-Isopropylmaleate + H2O (R04001, EC 4.2.1.33). Catalysed by 3-isopropylmalate/(R)-2-methylmalate dehydratase large subunit: leuC; 3-isopropylmalate/(R)-2-methylmalate dehydratase small subunit: GEAMG1_0195.
3. (2R,3S)-3-Isopropylmalate => 4-Methyl-2-oxopentanoate. (2R,3S)-3-Isopropylmalate + NAD+ <=> (2S)-2-Isopropyl-3-oxosuccinate + NADH + H+ (R04426, EC 1.1.1.85). Catalysed by 3-isopropylmalate dehydrogenase: leuB (GEAMG1_2444). Then: 4-Methyl-2-oxopentanoate + CO2 <=> (2S)-2-Isopropyl-3-oxosuccinate (R01652). Non-enzymatic.

[Pyruvate oxidation, pyruvate => acetyl-CoA (module M00307, complete in this genome)]
1. Pyruvate + Thiamin diphosphate => 2-(alpha-Hydroxyethyl)thiamine diphosphate. Pyruvate + Thiamin diphosphate <=> 2-(alpha-Hydroxyethyl)thiamine diphosphate + CO2 (R00014, EC 2.2.1.6). Catalysed by acetolactate synthase I/II/III large subunit: ilvI; acetolactate synthase I/III small subunit: ilvH.
2. 2-(alpha-Hydroxyethyl)thiamine diphosphate + Enzyme N6-(lipoyl)lysine => [Dihydrolipoyllysine-residue acetyltransferase] S-acetyldihydrolipoyllysine + Thiamin diphosphate. Reaction R03270. No gene is listed for this step.
3. [Dihydrolipoyllysine-residue acetyltransferase] S-acetyldihydrolipoyllysine => Acetyl-CoA + Enzyme N6-(dihydrolipoyl)lysine. Reaction R02569. No gene is listed for this step.
  Alternative to steps 1-3: Pyruvate => Acetyl-CoA. Pyruvate + CoA + NAD+ <=> Acetyl-CoA + CO2 + NADH + H+ (R00209, EC 1.2.1.104). Catalysed by dihydrolipoyl dehydrogenase: lpd (GEAMG1_0606). Alternatively: 2 Reduced ferredoxin + Acetyl-CoA + CO2 + 2 H+ <=> 2 Oxidized ferredoxin + Pyruvate + CoA (R01196, EC 1.2.7.1, 1.2.7.11). Catalysed by 2-oxoglutarate/2-oxoacid ferredoxin oxidoreductase subunit alpha: korA (GEAMG1_0470); 2-oxoglutarate/2-oxoacid ferredoxin oxidoreductase subunit beta: korB (GEAMG1_0469); pyruvate-ferredoxin/flavodoxin oxidoreductase: por (GEAMG1_2834). Alternatively: Pyruvate + CoA + Oxidized flavodoxin <=> Acetyl-CoA + CO2 + Reduced flavodoxin (R10866, EC 1.2.8.1). Catalysed by pyruvate-ferredoxin/flavodoxin oxidoreductase: por.
4. Enzyme N6-(dihydrolipoyl)lysine => Enzyme N6-(lipoyl)lysine. Enzyme N6-(dihydrolipoyl)lysine + NAD+ <=> Enzyme N6-(lipoyl)lysine + NADH + H+ (R07618, EC 1.8.1.4). Catalysed by dihydrolipoyl dehydrogenase: lpd.

[Isoleucine biosynthesis, pyruvate => 2-oxobutanoate (module M00535, partly present)]
1. Pyruvate => (R)-2-Methylmalate. Reaction R07399. No gene is listed for this step.
2. (R)-2-Methylmalate => 2-Methylmaleate. (R)-2-Methylmalate <=> 2-Methylmaleate + H2O (R03896, EC 4.2.1.35). Catalysed by 3-isopropylmalate/(R)-2-methylmalate dehydratase large subunit: leuC; 3-isopropylmalate/(R)-2-methylmalate dehydratase small subunit: GEAMG1_0195.
3. 2-Methylmaleate => D-erythro-3-Methylmalate. 2-Methylmaleate + H2O <=> D-erythro-3-Methylmalate (R03898, EC 4.2.1.35). Catalysed by 3-isopropylmalate/(R)-2-methylmalate dehydratase large subunit: leuC; 3-isopropylmalate/(R)-2-methylmalate dehydratase small subunit: GEAMG1_0195.
4. D-erythro-3-Methylmalate => 2-Oxobutanoate. 2-Oxobutanoate + CO2 + NADH + H+ <=> D-erythro-3-Methylmalate + NAD+ (R00994, EC 1.1.1.85). Catalysed by 3-isopropylmalate dehydrogenase: leuB.

[Further reactions]
  L-Aspartate => 4-Phospho-L-aspartate. ATP + L-Aspartate <=> ADP + 4-Phospho-L-aspartate (R00480, EC 2.7.2.4). Catalysed by aspartate kinase: lysC (GEAMG1_1609).
  4-Phospho-L-aspartate => L-Aspartate 4-semialdehyde. L-Aspartate 4-semialdehyde + Orthophosphate + NADP+ <=> 4-Phospho-L-aspartate + NADPH + H+ (R02291, EC 1.2.1.11). Catalysed by aspartate-semialdehyde dehydrogenase: asd (GEAMG1_2443).
  Links 2-Oxoglutarate + L-Phenylalanine and L-Glutamate + Phenylpyruvate. L-Phenylalanine + 2-Oxoglutarate <=> Phenylpyruvate + L-Glutamate (R00694, EC 2.6.1.1). Catalysed by aspartate aminotransferase: aatA (GEAMG1_1314); aspartate aminotransferase: yhdR (GEAMG1_1143).
  Links 2-Oxoglutarate + L-Tyrosine and L-Glutamate + 3-(4-Hydroxyphenyl)pyruvate. L-Tyrosine + 2-Oxoglutarate <=> 3-(4-Hydroxyphenyl)pyruvate + L-Glutamate (R00734, EC 2.6.1.1). Catalysed by aspartate aminotransferase: aatA; aspartate aminotransferase: yhdR.
  2-Oxoglutarate => Succinyl-CoA. 2 Reduced ferredoxin + Succinyl-CoA + CO2 + 2 H+ <=> 2 Oxidized ferredoxin + 2-Oxoglutarate + CoA (R01197, EC 1.2.7.11, 1.2.7.3). Catalysed by 2-oxoglutarate/2-oxoacid ferredoxin oxidoreductase subunit alpha: korA; 2-oxoglutarate/2-oxoacid ferredoxin oxidoreductase subunit beta: korB; 2-oxoglutarate ferredoxin oxidoreductase subunit delta: GEAMG1_0471; 2-oxoglutarate ferredoxin oxidoreductase subunit gamma: korC (GEAMG1_0468).
  2-Oxoglutarate => Succinyl-CoA. 2-Oxoglutarate + CoA + NAD+ <=> Succinyl-CoA + CO2 + NADH + H+ (R08549, EC 1.2.1.105). Catalysed by 2-oxoglutarate dehydrogenase E1 component: sucA (GEAMG1_0841); dihydrolipoyl dehydrogenase: lpd; 2-oxoglutarate dehydrogenase E2 component (dihydrolipoamide succinyltransferase): sucB (GEAMG1_0605).
  2-Oxoadipate => Glutaryl-CoA. 2-Oxoadipate + CoA + NAD+ <=> Glutaryl-CoA + CO2 + NADH + H+ (R01933, EC 1.2.1.-). Catalysed by dihydrolipoyl dehydrogenase: lpd; 2-oxoglutarate dehydrogenase E2 component (dihydrolipoamide succinyltransferase): sucB.
  3-Methyl-2-oxobutanoic acid => 2-Methylpropanoyl-CoA. 3-Methyl-2-oxobutanoic acid + CoA + NAD+ <=> 2-Methylpropanoyl-CoA + CO2 + NADH + H+ (R01210, EC 1.2.1.25). Catalysed by dihydrolipoyl dehydrogenase: lpd.
  2-Oxobutanoate <=> (S)-2-Aminobutanoate. (S)-2-Aminobutanoate + 2-Oxoglutarate <=> 2-Oxobutanoate + L-Glutamate (R10991, EC 2.6.1.42). Catalysed by branched-chain amino acid aminotransferase: ilvK.
  (S)-3-Methyl-2-oxopentanoic acid => (S)-2-Methylbutanoyl-CoA. (S)-3-Methyl-2-oxopentanoic acid + CoA + NAD+ <=> (S)-2-Methylbutanoyl-CoA + CO2 + NADH + H+ (R03171, EC 1.2.1.25). Catalysed by dihydrolipoyl dehydrogenase: lpd.
  Oxaloacetate <=> L-Aspartate. L-Aspartate + 2-Oxoglutarate <=> Oxaloacetate + L-Glutamate (R00355, EC 2.6.1.1). Catalysed by aspartate aminotransferase: aatA; aspartate aminotransferase: yhdR.
  alpha-Isopropylmalate => (2R,3S)-3-Isopropylmalate. (2R,3S)-3-Isopropylmalate <=> alpha-Isopropylmalate (R10170, EC 4.2.1.33). Catalysed by 3-isopropylmalate/(R)-2-methylmalate dehydratase large subunit: leuC; 3-isopropylmalate/(R)-2-methylmalate dehydratase small subunit: GEAMG1_0195.
  (2R,3S)-3-Isopropylmalate => 4-Methyl-2-oxopentanoate. (2R,3S)-3-Isopropylmalate + NAD+ <=> 4-Methyl-2-oxopentanoate + CO2 + NADH + H+ (R10052, EC 1.1.1.85). Catalysed by 3-isopropylmalate dehydrogenase: leuB.
  4-Methyl-2-oxopentanoate <=> L-Leucine. L-Leucine + 2-Oxoglutarate <=> 4-Methyl-2-oxopentanoate + L-Glutamate (R01090, EC 2.6.1.42). Catalysed by branched-chain amino acid aminotransferase: ilvK.
  4-Methyl-2-oxopentanoate => 3-Methylbutanoyl-CoA. 4-Methyl-2-oxopentanoate + CoA + NAD+ <=> 3-Methylbutanoyl-CoA + CO2 + NADH + H+ (R01651, EC 1.2.1.25). Catalysed by dihydrolipoyl dehydrogenase: lpd.
  2-(2'-Methylthio)ethylmalic acid <=> 3-(2'-Methylthio)ethylmalic acid (R08620, EC 4.2.1.170). Catalysed by 3-isopropylmalate/(R)-2-methylmalate dehydratase large subunit: leuC.
  Links 2-Oxo-5-methylthiopentanoic acid and Homomethionine. 2-Oxo-5-methylthiopentanoic acid + L-Amino acid <=> Homomethionine + 2-Oxo acid (R08622, EC 2.6.1.-). Catalysed by branched-chain amino acid aminotransferase: ilvK.
  2-(3'-Methylthio)propylmalic acid <=> 3-(3'-Methylthio)propylmalic acid (R08624, EC 4.2.1.170). Catalysed by 3-isopropylmalate/(R)-2-methylmalate dehydratase large subunit: leuC.
  Links 2-Oxo-6-methylthiohexanoic acid and Dihomomethionine. 2-Oxo-6-methylthiohexanoic acid + L-Amino acid <=> Dihomomethionine + 2-Oxo acid (R08626, EC 2.6.1.-). Catalysed by branched-chain amino acid aminotransferase: ilvK.
  2-(4'-Methylthio)butylmalic acid <=> 3-(4'-Methylthio)butylmalic acid (R08628, EC 4.2.1.170). Catalysed by 3-isopropylmalate/(R)-2-methylmalate dehydratase large subunit: leuC.
  2-(5'-Methylthio)pentylmalic acid <=> 3-(5'-Methylthio)pentylmalic acid (R08634, EC 4.2.1.170). Catalysed by 3-isopropylmalate/(R)-2-methylmalate dehydratase large subunit: leuC.
  2-(6'-Methylthio)hexylmalic acid <=> 3-(6'-Methylthio)hexylmalic acid (R08641, EC 4.2.1.170). Catalysed by 3-isopropylmalate/(R)-2-methylmalate dehydratase large subunit: leuC.
  2-(7'-Methylthio)heptylmalic acid <=> 3-(7'-Methylthio)heptylmalic acid (R08645, EC 4.2.1.170). Catalysed by 3-isopropylmalate/(R)-2-methylmalate dehydratase large subunit: leuC.

[Modules complete in this genome]
  Valine/isoleucine biosynthesis, pyruvate => valine / 2-oxobutanoate => isoleucine (M00019)
  Ornithine biosynthesis, glutamate => ornithine (M00028)
  Citrate cycle, first carbon oxidation, oxaloacetate => 2-oxoglutarate (M00010)
  Citrate cycle, second carbon oxidation, 2-oxoglutarate => oxaloacetate (M00011)
  Leucine biosynthesis, 2-oxoisovalerate => 2-oxoisocaproate (M00432)
  Pyruvate oxidation, pyruvate => acetyl-CoA (M00307)
